# Caprolactam degradation - Bordetella parapertussis Bpp5
KEGG pathway bpar00930
Organism: Bordetella parapertussis Bpp5 (Prokaryotes > Bacteria > Betaproteobacteria > Bordetella)
The steps and any description are KEGG's general ones. This genome's genes are matched to them by orthology.
Only part of this genome's gene assignments is listed here.
Class: Metabolism > Xenobiotics biodegradation and metabolism

[Reactions]
- epsilon-Caprolactone => 6-Hydroxyhexanoic acid. epsilon-Caprolactone + H2O <=> 6-Hydroxyhexanoic acid (R03751, EC 3.1.1.17). Catalysed by gluconolactonase: BN117_3740.
- Adipyl-CoA => 5-Carboxy-2-pentenoyl-CoA. Adipyl-CoA + FAD <=> 5-Carboxy-2-pentenoyl-CoA + FADH2 (R06943, EC 1.3.99.-). Catalysed by acyl-CoA dehydrogenase: BN117_4185.
- 5-Carboxy-2-pentenoyl-CoA => (3S)-3-Hydroxyadipyl-CoA. 5-Carboxy-2-pentenoyl-CoA + H2O <=> (3S)-3-Hydroxyadipyl-CoA (R06942, EC 4.2.1.17). Catalysed by enoyl-CoA hydratase: BN117_4214.
